One subsystem of KBase model GCF_001182745.1, a genome-scale metabolic model of Nocardia farcinica: 91 reactions and 21 genes.
The model file names no subsystems; reactions are grouped by the subsystem or pathway that their identifiers have in BiGG, VMH, KEGG or MetaCyc, so a group may be only a fragment of its pathway.

- H2O + 1-Acyl-sn-glycero-3-phosphoethanolamine hexadec-9-enoyl <=> H+ + Glycerophosphoethanolamine + hexadecenoate in the cytosol. Lysophospholipase L1 (2-acylglycerophosphoethanolamine, n-C16:1) (periplasm) (EC 3.1.1.5), encoded by AMO33_RS05445 and AMO33_RS12170 and AMO33_RS25490 and AMO33_RS28300.
- H2O + 2-Acyl-sn-glycero-3-phosphoethanolamine dodecanoyl <=> H+ + Glycerophosphoethanolamine + ddca in the cytosol. Lysophospholipase L2 (2-acylglycerophosphoethanolamine, n-C12:0) (EC 3.1.1.5), encoded by AMO33_RS05445 and AMO33_RS12170 and AMO33_RS25490 and AMO33_RS28300.
- H2O + L-2-Lysophosphatidylethanolamine <=> H+ + Glycerophosphoethanolamine + octadecenoate in the cytosol. Lysophospholipase L1 (2-acylglycerophosphoethanolamine, n-C18:1) (periplasm) (EC 3.1.1.5), encoded by AMO33_RS05445 and AMO33_RS12170 and AMO33_RS25490 and AMO33_RS28300.
- H2O + 2-Acyl-sn-glycero-3-phosphoethanolamine (n-C16:0) <=> H+ + Palmitate + Glycerophosphoethanolamine in the cytosol. Lysophospholipase L2 (2-acylglycerophosphoethanolamine, n-C16:0) (EC 3.1.1.5), encoded by AMO33_RS05445 and AMO33_RS12170 and AMO33_RS25490 and AMO33_RS28300.
- H2O + 1-hexadecanoyl-sn-glycerol 3-phosphate <=> 2 H+ + Glycerol-3-phosphate + Palmitate in the cytosol. Lysophospholipase L1 (2-acylglycerophosphotidate, n-C16:0) (periplasm) (EC 3.1.1.5), encoded by AMO33_RS05445 and AMO33_RS12170 and AMO33_RS25490 and AMO33_RS28300.
- H2O + 2-dodecanoyl-sn-glycerol 3-phosphate <=> 2 H+ + Glycerol-3-phosphate + ddca in the cytosol. Lysophospholipase L2 (2-acylglycerophosphotidate, n-C12:0) (EC 3.1.1.5), encoded by AMO33_RS05445 and AMO33_RS12170 and AMO33_RS25490 and AMO33_RS28300.
- H2O + 1-dodecanoyl-sn-glycerol 3-phosphate <=> H+ + Glycerol-3-phosphate + ddca in the cytosol. Lysophospholipase L1 (2-acylglycerophosphotidate, n-C12:0) (periplasm) (EC 3.1.1.5), encoded by AMO33_RS05445 and AMO33_RS12170 and AMO33_RS25490 and AMO33_RS28300.
- H2O + 2-octadec-11-enoyl-sn-glycerol 3-phosphate <=> 2 H+ + Glycerol-3-phosphate + octadecenoate in the cytosol. Lysophospholipase L2 (2-acylglycerophosphotidate, n-C18:1) (EC 3.1.1.5), encoded by AMO33_RS05445 and AMO33_RS12170 and AMO33_RS25490 and AMO33_RS28300.
- H2O + 1-octadec-11-enoyl-sn-glycerol 3-phosphate <=> 2 H+ + Glycerol-3-phosphate + octadecenoate in the cytosol. Lysophospholipase L1 (2-acylglycerophosphotidate, n-C18:1) (periplasm) (EC 3.1.1.5), encoded by AMO33_RS05445 and AMO33_RS12170 and AMO33_RS25490 and AMO33_RS28300.
- NADP + Glycerol-3-phosphate <=> NADPH + H+ + Glycerone-phosphate in the cytosol. sn-Glycerol-3-phosphate:NADP+ 2-oxidoreductase (EC 1.1.1.94), encoded by AMO33_RS27720. KEGG R00844.
- NAD + Glycerol-3-phosphate <=> NADH + H+ + Glycerone-phosphate in the cytosol. sn-Glycerol-3-phosphate:NAD+ 2-oxidoreductase (EC 1.1.1.8, 1.1.1.94), encoded by AMO33_RS27720. KEGG R00842.
- H+ + Glycerol-3-phosphate + Octadecanoyl-ACP => ACP + 1-octadecanoyl-sn-glycerol 3-phosphate in the cytosol. glycerol-3-phosphate acyltransferase (C18:0) (EC 2.3.1.15), encoded by AMO33_RS17505.
- H2O + 1-octadecanoyl-sn-glycerol 3-phosphate <=> H+ + Glycerol-3-phosphate + ocdca in the cytosol. Lysophospholipase L1 (2-acylglycerophosphotidate, n-C18:0) (periplasm) (EC 3.1.1.5), encoded by AMO33_RS05445 and AMO33_RS12170 and AMO33_RS25490 and AMO33_RS28300.
- Glycerol-3-phosphate + CDP-1,2-dihexadecanoylglycerol <=> CMP + Phosphatidylglycerophosphate dihexadecanoyl in the cytosol. Phosphatidylglycerol synthase (n-C16:0) (EC 2.7.8.5), encoded by AMO33_RS01630 and AMO33_RS20610 and AMO33_RS00200 and AMO33_RS07855.
- Glycerol-3-phosphate + CDP-1,2-dioctadec-11-enoylglycerol <=> CMP + Phosphatidylglycerophosphate dioctadec-11-enoyl in the cytosol. Phosphatidylglycerol synthase (n-C18:1) (EC 2.7.8.5), encoded by AMO33_RS01630 and AMO33_RS20610 and AMO33_RS00200 and AMO33_RS07855.
- H2O + 2-octadecanoyl-sn-glycerol 3-phosphate <=> 2 H+ + Glycerol-3-phosphate + ocdca in the cytosol. Lysophospholipase L2 (2-acylglycerophosphotidate, n-C18:0) (EC 3.1.1.5), encoded by AMO33_RS05445 and AMO33_RS12170 and AMO33_RS25490 and AMO33_RS28300.
- H2O + 2-hexadec-9-enoyl-sn-glycerol 3-phosphate <=> 2 H+ + Glycerol-3-phosphate + hexadecenoate in the cytosol. Lysophospholipase L2 (2-acylglycerophosphotidate, n-C16:1) (EC 3.1.1.5), encoded by AMO33_RS05445 and AMO33_RS12170 and AMO33_RS25490 and AMO33_RS28300.
- Glycerol-3-phosphate + Dodecanoyl-ACP => ACP + 1-dodecanoyl-sn-glycerol 3-phosphate in the cytosol. glycerol-3-phosphate acyltransferase (C12:0) (EC 2.3.1.15), encoded by AMO33_RS17505.
- H+ + Dodecanoyl-ACP + 1-dodecanoyl-sn-glycerol 3-phosphate => ACP + 1,2-didodecanoyl-sn-glycerol 3-phosphate in the cytosol. 1-tetradecanoyl-sn-glycerol 3-phosphate O-acyltransferase (n-C12:0) (EC 2.3.1.51), encoded by AMO33_RS11755 and AMO33_RS17510 and AMO33_RS27395 and AMO33_RS19885 and AMO33_RS19890.
- CTP + 1,2-didodecanoyl-sn-glycerol 3-phosphate <=> PPi + H+ + CDP-1,2-didodecanoylglycerol in the cytosol. CDP-diacylglycerol synthetase (n-C12:0) (EC 2.7.7.41), encoded by AMO33_RS28105.
- L-Serine + CDP-1,2-didodecanoylglycerol => CMP + 2 H+ + phosphatidylserine didodecanoyl in the cytosol. Phosphatidylserine syntase (n-C12:0) (EC 2.7.8.8), encoded by AMO33_RS22345.
- 2 H+ + phosphatidylserine didodecanoyl <=> CO2 + phosphatidylethanolamine didodecanoyl in the cytosol. Phosphatidylserine decarboxylase (n-C12:0) (EC 4.1.1.65), encoded by AMO33_RS22340.
- Glycerol-3-phosphate + CDP-1,2-didodecanoylglycerol <=> CMP + Phosphatidylglycerophosphate didodecanoyl in the cytosol. Phosphatidylglycerol synthase (n-C12:0) (EC 2.7.8.5), encoded by AMO33_RS01630 and AMO33_RS20610 and AMO33_RS00200 and AMO33_RS07855.
- Glycerol-3-phosphate + CDP-1,2-dioctadecanoylglycerol <=> CMP + Phosphatidylglycerophosphate dioctadecanoyl in the cytosol. Phosphatidylglycerol synthase (n-C18:0) (EC 2.7.8.5), encoded by AMO33_RS01630 and AMO33_RS20610 and AMO33_RS00200 and AMO33_RS07855.
- H2O + Phosphatidylglycerophosphate dioctadecanoyl => Phosphate + H+ + Phosphatidylglycerol dioctadecanoyl in the cytosol. phosphatidylglycerol phosphate phosphatase (n-C18:0) (EC 3.1.3.27), no gene assigned.
- H2O + 2-hexadecanoyl-sn-glycerol 3-phosphate <=> 2 H+ + Glycerol-3-phosphate + Palmitate in the cytosol. Lysophospholipase L2 (2-acylglycerophosphotidate, n-C16:0) (EC 3.1.1.5), encoded by AMO33_RS05445 and AMO33_RS12170 and AMO33_RS25490 and AMO33_RS28300.
- Glycerol-3-phosphate + Myristoyl-ACP => ACP + 1-tetradecanoyl-sn-glycerol 3-phosphate in the cytosol. glycerol-3-phosphate acyltransferase (C14:0) (EC 2.3.1.15), encoded by AMO33_RS17505.
- H+ + Myristoyl-ACP + 1-tetradecanoyl-sn-glycerol 3-phosphate => ACP + 1,2-ditetradecanoyl-sn-glycerol 3-phosphate in the cytosol. 1-tetradecanoyl-sn-glycerol 3-phosphate O-acyltransferase (n-C14:0) (EC 2.3.1.51), encoded by AMO33_RS11755 and AMO33_RS17510 and AMO33_RS27395 and AMO33_RS19885 and AMO33_RS19890.
- CTP + 1,2-ditetradecanoyl-sn-glycerol 3-phosphate <=> PPi + H+ + CDP-1,2-ditetradecanoylglycerol in the cytosol. CDP-diacylglycerol synthetase (n-C14:0) (EC 2.7.7.41), encoded by AMO33_RS28105.
- L-Serine + CDP-1,2-ditetradecanoylglycerol => CMP + 2 H+ + phosphatidylserine ditetradecanoyl in the cytosol. Phosphatidylserine syntase (n-C14:0) (EC 2.7.8.8), encoded by AMO33_RS22345.
- 2 H+ + phosphatidylserine ditetradecanoyl <=> CO2 + phosphatidylethanolamine ditetradecanoyl in the cytosol. Phosphatidylserine decarboxylase (n-C14:0) (EC 4.1.1.65), encoded by AMO33_RS22340.
- Glycerol-3-phosphate + CDP-1,2-ditetradecanoylglycerol <=> CMP + Phosphatidylglycerophosphate ditetradecanoyl in the cytosol. Phosphatidylglycerol synthase (n-C14:0) (EC 2.7.8.5), encoded by AMO33_RS00200 and AMO33_RS20610 and AMO33_RS01630 and AMO33_RS07855.
- H2O + 1-tetradecanoyl-sn-glycerol 3-phosphate <=> H+ + Glycerol-3-phosphate + Myristic acid in the cytosol. Lysophospholipase L1 (2-acylglycerophosphotidate, n-C14:0) (periplasm) (EC 3.1.1.5), encoded by AMO33_RS05445 and AMO33_RS12170 and AMO33_RS25490 and AMO33_RS28300.
- 2 H+ + Glycerol-3-phosphate + Octadecenoyl-ACP => ACP + 1-octadec-11-enoyl-sn-glycerol 3-phosphate in the cytosol. glycerol-3-phosphate acyltransferase (C18:1) (EC 2.3.1.15), encoded by AMO33_RS17505.
- H+ + Octadecenoyl-ACP + 1-octadec-11-enoyl-sn-glycerol 3-phosphate => ACP + 1,2-dioctadec-11-enoyl-sn-glycerol 3-phosphate in the cytosol. 1-octadec-7-enoyl-sn-glycerol 3-phosphate O-acyltransferase (n-C18:1) (EC 2.3.1.51), encoded by AMO33_RS11755 and AMO33_RS17510 and AMO33_RS27395 and AMO33_RS19885 and AMO33_RS19890.
- CTP + 1,2-dioctadec-11-enoyl-sn-glycerol 3-phosphate <=> PPi + H+ + CDP-1,2-dioctadec-11-enoylglycerol in the cytosol. CDP-diacylglycerol synthetase (n-C18:1) (EC 2.7.7.41), encoded by AMO33_RS28105.
- L-Serine + CDP-1,2-dioctadec-11-enoylglycerol => CMP + 2 H+ + phosphatidylserine dioctadec-11-enoyl in the cytosol. Phosphatidylserine syntase (n-C18:1) (EC 2.7.8.8), encoded by AMO33_RS22345.
- 2 H+ + phosphatidylserine dioctadec-11-enoyl <=> CO2 + phosphatidylethanolamine dioctadec-11-enoyl in the cytosol. Phosphatidylserine decarboxylase (n-C18:1) (EC 4.1.1.65), encoded by AMO33_RS22340.
- Glycerol-3-phosphate + CDP-1,2-ditetradec-7-enoylglycerol <=> CMP + Phosphatidylglycerophosphate ditetradec-7-enoyl in the cytosol. Phosphatidylglycerol synthase (n-C14:1) (EC 2.7.8.5), encoded by AMO33_RS00200 and AMO33_RS20610 and AMO33_RS01630 and AMO33_RS07855.
- H2O + 2-tetradecanoyl-sn-glycerol 3-phosphate <=> 2 H+ + Glycerol-3-phosphate + Myristic acid in the cytosol. Lysophospholipase L2 (2-acylglycerophosphotidate, n-C14:0) (EC 3.1.1.5), encoded by AMO33_RS05445 and AMO33_RS12170 and AMO33_RS25490 and AMO33_RS28300.
- 2 H+ + Glycerol-3-phosphate + Tetradecenoyl-ACP => ACP + 1-tetradec-7-enoyl-sn-glycerol 3-phosphate in the cytosol. glycerol-3-phosphate acyltransferase (C14:1) (EC 2.3.1.15), encoded by AMO33_RS17505.
- H2O + 1-tetradec-7-enoyl-sn-glycerol 3-phosphate => 2 H+ + Glycerol-3-phosphate + tetradecenoate in the cytosol. Lysophospholipase L1 (2-acylglycerophosphotidate, n-C14:1) (periplasm) (EC 3.1.1.5), encoded by AMO33_RS05445 and AMO33_RS12170 and AMO33_RS25490 and AMO33_RS28300.
- 2 H+ + Glycerol-3-phosphate + Hexadecenoyl-ACP => ACP + 1-hexadec-9-enoyl-sn-glycerol 3-phosphate in the cytosol. glycerol-3-phosphate acyltransferase (C16:1) (EC 2.3.1.15), encoded by AMO33_RS17505.
- H+ + Hexadecenoyl-ACP + 1-hexadec-9-enoyl-sn-glycerol 3-phosphate => ACP + 1,2-dihexadec-9-enoyl-sn-glycerol 3-phosphate in the cytosol. 1-hexadec-7-enoyl-sn-glycerol 3-phosphate O-acyltransferase (n-C16:1) (EC 2.3.1.51), encoded by AMO33_RS11755 and AMO33_RS17510 and AMO33_RS27395 and AMO33_RS19885 and AMO33_RS19890.
- CTP + 1,2-dihexadec-9-enoyl-sn-glycerol 3-phosphate <=> PPi + H+ + CDP-1,2-dihexadec-9-enoylglycerol in the cytosol. CDP-diacylglycerol synthetase (n-C16:1) (EC 2.7.7.41), encoded by AMO33_RS28105.
- L-Serine + CDP-1,2-dihexadec-9-enoylglycerol => CMP + 2 H+ + phosphatidylserine dihexadec-9-enoyl in the cytosol. Phosphatidylserine syntase (n-C16:1) (EC 2.7.8.8), encoded by AMO33_RS22345.
- 2 H+ + phosphatidylserine dihexadec-9-enoyl <=> CO2 + phosphatidylethanolamine dihexadec-9enoyl in the cytosol. Phosphatidylserine decarboxylase (n-C16:1) (EC 4.1.1.65), encoded by AMO33_RS22340.
- Glycerol-3-phosphate + CDP-1,2-dihexadec-9-enoylglycerol <=> CMP + Phosphatidylglycerophosphate dihexadec-9-enoyl in the cytosol. Phosphatidylglycerol synthase (n-C16:1) (EC 2.7.8.5), encoded by AMO33_RS00200 and AMO33_RS20610 and AMO33_RS01630 and AMO33_RS07855.
- H2O + 1-hexadec-9-enoyl-sn-glycerol 3-phosphate <=> 2 H+ + Glycerol-3-phosphate + hexadecenoate in the cytosol. Lysophospholipase L1 (2-acylglycerophosphotidate, n-C16:1) (periplasm) (EC 3.1.1.5), encoded by AMO33_RS05445 and AMO33_RS12170 and AMO33_RS25490 and AMO33_RS28300.
- 2 H+ + Glycerol-3-phosphate + Palmitoyl-ACP => ACP + 1-hexadecanoyl-sn-glycerol 3-phosphate in the cytosol. glycerol-3-phosphate acyltransferase (C16:0) (EC 2.3.1.15), encoded by AMO33_RS17505.
- H+ + Palmitoyl-ACP + 1-hexadecanoyl-sn-glycerol 3-phosphate => ACP + 1,2-dihexadecanoyl-sn-glycerol 3-phosphate in the cytosol. 1-hexadecanoyl-sn-glycerol 3-phosphate O-acyltransferase (n-C16:0) (EC 2.3.1.51), encoded by AMO33_RS11755 and AMO33_RS17510 and AMO33_RS27395 and AMO33_RS19885 and AMO33_RS19890.
- CTP + 1,2-dihexadecanoyl-sn-glycerol 3-phosphate <=> PPi + H+ + CDP-1,2-dihexadecanoylglycerol in the cytosol. CDP-diacylglycerol synthetase (n-C16:0) (EC 2.7.7.41), encoded by AMO33_RS28105.
- L-Serine + CDP-1,2-dihexadecanoylglycerol => CMP + 2 H+ + phosphatidylserine dihexadecanoyl in the cytosol. Phosphatidylserine syntase (n-C16:0) (EC 2.7.8.8), encoded by AMO33_RS22345.
- 2 H+ + phosphatidylserine dihexadecanoyl <=> CO2 + phosphatidylethanolamine dihexadecanoyl in the cytosol. Phosphatidylserine decarboxylase (n-C16:0) (EC 4.1.1.65), encoded by AMO33_RS22340.
- H2O + 1-Acyl-sn-glycero-3-phosphoglycerol hexadec-9-enoyl <=> H+ + Glycerophosphoglycerol + hexadecenoate in the cytosol. Lysophospholipase L1 (2-acylglycerophosphoglycerol, n-C16:1) (periplasm) (EC 3.1.1.5), encoded by AMO33_RS05445 and AMO33_RS12170 and AMO33_RS25490 and AMO33_RS28300.
- H2O + Glycerophosphoglycerol => H+ + Glycerol-3-phosphate + Glycerol in the cytosol. Glycerophosphodiester phosphodiesterase (Glycerophosphoglycerol) (EC 3.1.4.46), encoded by AMO33_RS20010.
- H2O + 2-Acyl-sn-glycero-3-phosphoglycerol dodecanoyl <=> H+ + ddca + Glycerophosphoglycerol in the cytosol. Lysophospholipase L2 (2-acylglycerophosphoglycerol, n-C12:0) (EC 3.1.1.5), encoded by AMO33_RS05445 and AMO33_RS12170 and AMO33_RS25490 and AMO33_RS28300.
- H2O + 1-Acyl-sn-glycero-3-phosphoethanolamine dodecanoyl <=> H+ + Glycerophosphoethanolamine + ddca in the cytosol. Lysophospholipase L1 (2-acylglycerophosphoethanolamine, n-C12:0) (periplasm) (EC 3.1.1.5), encoded by AMO33_RS05445 and AMO33_RS12170 and AMO33_RS25490 and AMO33_RS28300.
- H2O + 2-Acyl-sn-glycero-3-phosphoethanolamine octadec-11-enoyl <=> H+ + Glycerophosphoethanolamine + octadecenoate in the cytosol. Lysophospholipase L2 (2-acylglycerophosphoethanolamine, n-C18:1) (EC 3.1.1.5), encoded by AMO33_RS05445 and AMO33_RS12170 and AMO33_RS25490 and AMO33_RS28300.
- H2O + 2-Acyl-sn-glycero-3-phosphoethanolamine tetradecanoyl <=> H+ + Glycerophosphoethanolamine + Myristic acid in the cytosol. Lysophospholipase L2 (2-acylglycerophosphoethanolamine, n-C14:0) (EC 3.1.1.5), encoded by AMO33_RS05445 and AMO33_RS12170 and AMO33_RS25490 and AMO33_RS28300.
- H2O + 2-Acyl-sn-glycero-3-phosphoethanolamine (n-C18:0) <=> H+ + Glycerophosphoethanolamine + ocdca in the cytosol. Lysophospholipase L2 (2-acylglycerophosphoethanolamine, n-C18:0) (EC 3.1.1.5), encoded by AMO33_RS05445 and AMO33_RS12170 and AMO33_RS25490 and AMO33_RS28300.
- H2O + 1-Acyl-sn-glycero-3-phosphoethanolamine tetradecanoyl <=> H+ + Glycerophosphoethanolamine + Myristic acid in the cytosol. Lysophospholipase L1 (2-acylglycerophosphoethanolamine, n-C14:0) (periplasm) (EC 3.1.1.5), encoded by AMO33_RS05445 and AMO33_RS12170 and AMO33_RS25490 and AMO33_RS28300.
- H2O + Glycerophosphoethanolamine => H+ + Glycerol-3-phosphate + Aminoethanol in the cytosol. sn-Glycero-3-phosphoethanolamine glycerophosphohydrolase (EC 3.1.4.2, 3.1.4.46), encoded by AMO33_RS20010. KEGG R01470.
- Aminoethanol => NH3 + Acetaldehyde in the cytosol. ethanolamine ammonia-lyase (acetaldehyde-forming) (EC 4.3.1.7), encoded by AMO33_RS09310 or AMO33_RS09305. KEGG R00749.
- H2O + 1-Acyl-sn-glycero-3-phosphoethanolamine hexadecanoyl <=> H+ + Palmitate + Glycerophosphoethanolamine in the cytosol. Lysophospholipase L1 (2-acylglycerophosphoethanolamine, n-C16:0) (periplasm) (EC 3.1.1.5), encoded by AMO33_RS05445 and AMO33_RS12170 and AMO33_RS25490 and AMO33_RS28300.
- H2O + 1-Acyl-sn-glycero-3-phosphoglycerol hexadecanoyl <=> H+ + Palmitate + Glycerophosphoglycerol in the cytosol. Lysophospholipase L1 (2-acylglycerophosphoglycerol, n-C16:0) (periplasm) (EC 3.1.1.5), encoded by AMO33_RS05445 and AMO33_RS12170 and AMO33_RS25490 and AMO33_RS28300.
- H2O + 2-Acyl-sn-glycero-3-phosphoglycerol hexadecanoyl <=> H+ + Palmitate + Glycerophosphoglycerol in the cytosol. Lysophospholipase L2 (2-acylglycerophosphoglycerol, n-C16:0) (EC 3.1.1.5), encoded by AMO33_RS05445 and AMO33_RS12170 and AMO33_RS25490 and AMO33_RS28300.
- H2O + 1-Acyl-sn-glycero-3-phosphoglycerol octadecanoyl <=> H+ + ocdca + Glycerophosphoglycerol in the cytosol. Lysophospholipase L1 (2-acylglycerophosphoglycerol, n-C18:0) (periplasm) (EC 3.1.1.5), encoded by AMO33_RS05445 and AMO33_RS12170 and AMO33_RS25490 and AMO33_RS28300.
- H2O + 2-Acyl-sn-glycero-3-phosphoglycerol octadecanoyl <=> H+ + ocdca + Glycerophosphoglycerol in the cytosol. Lysophospholipase L2 (2-acylglycerophosphoglycerol, n-C18:0) (EC 3.1.1.5), encoded by AMO33_RS05445 and AMO33_RS12170 and AMO33_RS25490 and AMO33_RS28300.
- H2O + 1-Acyl-sn-glycero-3-phosphoglycerol tetradec-7-enoyl <=> H+ + Glycerophosphoglycerol + tetradecenoate in the cytosol. Lysophospholipase L1 (2-acylglycerophosphoglycerol, n-C14:1) (periplasm) (EC 3.1.1.5), encoded by AMO33_RS05445 and AMO33_RS12170 and AMO33_RS25490 and AMO33_RS28300.
- H2O + 2-Acyl-sn-glycero-3-phosphoglycerol tetradecanoyl <=> H+ + Glycerophosphoglycerol + Myristic acid in the cytosol. Lysophospholipase L2 (2-acylglycerophosphoglycerol, n-C14:0) (EC 3.1.1.5), encoded by AMO33_RS05445 and AMO33_RS12170 and AMO33_RS25490 and AMO33_RS28300.
- H2O + 2-Acyl-sn-glycero-3-phosphoglycerol octadec-11-enoyl <=> H+ + Glycerophosphoglycerol + octadecenoate in the cytosol. Lysophospholipase L2 (2-acylglycerophosphoglycerol, n-C18:1) (EC 3.1.1.5), encoded by AMO33_RS05445 and AMO33_RS12170 and AMO33_RS25490 and AMO33_RS28300.
- H2O + 1-Acyl-sn-glycero-3-phosphoglycerol dodecanoyl <=> H+ + ddca + Glycerophosphoglycerol in the cytosol. Lysophospholipase L1 (2-acylglycerophosphoglycerol, n-C12:0) (periplasm) (EC 3.1.1.5), encoded by AMO33_RS05445 and AMO33_RS12170 and AMO33_RS25490 and AMO33_RS28300.
- H2O + 1-Acyl-sn-glycero-3-phosphoglycerol tetradecanoyl <=> H+ + Glycerophosphoglycerol + Myristic acid in the cytosol. Lysophospholipase L1 (2-acylglycerophosphoglycerol, n-C14:0) (periplasm) (EC 3.1.1.5), encoded by AMO33_RS05445 and AMO33_RS12170 and AMO33_RS25490 and AMO33_RS28300.
- H2O + 1-Acyl-sn-glycero-3-phosphoglycerol octadec-11-enoyl <=> H+ + Glycerophosphoglycerol + octadecenoate in the cytosol. Lysophospholipase L1 (2-acylglycerophosphoglycerol, n-C18:1) (periplasm) (EC 3.1.1.5), encoded by AMO33_RS05445 and AMO33_RS12170 and AMO33_RS25490 and AMO33_RS28300.
- H2O + 2-Acyl-sn-glycero-3-phosphoglycerol hexadec-9-enoyl <=> H+ + Glycerophosphoglycerol + hexadecenoate in the cytosol. Lysophospholipase L2 (2-acylglycerophosphoglycerol, n-C16:1) (EC 3.1.1.5), encoded by AMO33_RS05445 and AMO33_RS12170 and AMO33_RS25490 and AMO33_RS28300.
- H2O + 2-Acyl-sn-glycero-3-phosphoethanolamine hexadec-9-enoyl <=> H+ + Glycerophosphoethanolamine + hexadecenoate in the cytosol. Lysophospholipase L2 (2-acylglycerophosphoethanolamine, n-C16:1) (EC 3.1.1.5), encoded by AMO33_RS05445 and AMO33_RS12170 and AMO33_RS25490 and AMO33_RS28300.
- H2O + 1-Acyl-sn-glycero-3-phosphoethanolamine tetradec-7-enoyl <=> H+ + Glycerophosphoethanolamine + tetradecenoate in the cytosol. Lysophospholipase L1 (2-acylglycerophosphoethanolamine, n-C14:1) (periplasm) (EC 3.1.1.5), encoded by AMO33_RS05445 and AMO33_RS12170 and AMO33_RS25490 and AMO33_RS28300.
- H+ + Tetradecenoyl-ACP + 1-tetradec-7-enoyl-sn-glycerol 3-phosphate => ACP + 1,2-ditetradec-7-enoyl-sn-glycerol 3-phosphate in the cytosol. 1-tetradec-7-enoyl-sn-glycerol 3-phosphate O-acyltransferase (n-C14:1) (EC 2.3.1.51), encoded by AMO33_RS11755 and AMO33_RS17510 and AMO33_RS27395 and AMO33_RS19885 and AMO33_RS19890.
- CTP + 1,2-ditetradec-7-enoyl-sn-glycerol 3-phosphate <=> PPi + H+ + CDP-1,2-ditetradec-7-enoylglycerol in the cytosol. CDP-diacylglycerol synthetase (n-C14:1) (EC 2.7.7.41), encoded by AMO33_RS28105.
- L-Serine + CDP-1,2-ditetradec-7-enoylglycerol => CMP + 2 H+ + phosphatidylserine ditetradec-7-enoyl in the cytosol. Phosphatidylserine syntase (n-C14:1) (EC 2.7.8.8), encoded by AMO33_RS22345.
- 2 H+ + phosphatidylserine ditetradec-7-enoyl <=> CO2 + phosphatidylethanolamine ditetradec-7-enoyl in the cytosol. Phosphatidylserine decarboxylase (n-C14:1) (EC 4.1.1.65), encoded by AMO33_RS22340.
- 2 H+ + Octadecanoyl-ACP + 1-octadecanoyl-sn-glycerol 3-phosphate => ACP + 1,2-dioctadecanoyl-sn-glycerol 3-phosphate in the cytosol. 1-octadecanoyl-sn-glycerol 3-phosphate O-acyltransferase (n-C18:0) (EC 2.3.1.51), encoded by AMO33_RS11755 and AMO33_RS17510 and AMO33_RS27395 and AMO33_RS19885 and AMO33_RS19890.
- CTP + 1,2-dioctadecanoyl-sn-glycerol 3-phosphate <=> PPi + H+ + CDP-1,2-dioctadecanoylglycerol in the cytosol. CDP-diacylglycerol synthetase (n-C18:0) (EC 2.7.7.41), encoded by AMO33_RS28105.
- L-Serine + CDP-1,2-dioctadecanoylglycerol => CMP + 2 H+ + phosphatidylserine dioctadecanoyl in the cytosol. Phosphatidylserine syntase (n-C18:0) (EC 2.7.8.8), encoded by AMO33_RS22345.
- 2 H+ + phosphatidylserine dioctadecanoyl <=> CO2 + phosphatidylethanolamine dioctadecanoyl in the cytosol. Phosphatidylserine decarboxylase (n-C18:0) (EC 4.1.1.65), encoded by AMO33_RS22340.
- H2O + Glycerophosphocholine => H+ + Glycerol-3-phosphate + Choline in the cytosol. sn-Glycero-3-phosphocholine glycerophosphohydrolase (EC 3.1.4.2, 3.1.4.46), encoded by AMO33_RS20010. KEGG R01030.
- H2O + 2-Acyl-sn-glycero-3-phosphoglycerol tetradec-7-enoyl => H+ + Glycerophosphoglycerol + tetradecenoate in the cytosol. Lysophospholipase L2 (2-acylglycerophosphoglycerol, n-C14:1) (EC 3.1.1.5), encoded by AMO33_RS05445 and AMO33_RS12170 and AMO33_RS25490 and AMO33_RS28300.
- H2O + 2-Acyl-sn-glycero-3-phosphoethanolamine tetradec-7-enoyl => H+ + Glycerophosphoethanolamine + tetradecenoate in the cytosol. Lysophospholipase L2 (2-acylglycerophosphoethanolamine, n-C14:1) (EC 3.1.1.5), encoded by AMO33_RS05445 and AMO33_RS12170 and AMO33_RS25490 and AMO33_RS28300.
- H2O + H+ + L-2-Lysophosphatidylethanolamine => Glycerophosphoethanolamine + ocdca in the cytosol. Lysophospholipase L1 (2-acylglycerophosphoethanolamine, n-C18:0) (periplasm) (EC 3.1.1.5), encoded by AMO33_RS05445 and AMO33_RS12170 and AMO33_RS25490 and AMO33_RS28300.
- H2O + 2-tetradec-7-enoyl-sn-glycerol 3-phosphate => 2 H+ + Glycerol-3-phosphate + tetradecenoate in the cytosol. Lysophospholipase L2 (2-acylglycerophosphotidate, n-C14:1) (EC 3.1.1.5), encoded by AMO33_RS05445 and AMO33_RS12170 and AMO33_RS25490 and AMO33_RS28300.

Genes: AMO33_RS05445, AMO33_RS12170, AMO33_RS25490, AMO33_RS28300, AMO33_RS11755, AMO33_RS17510, AMO33_RS27395, AMO33_RS19885, AMO33_RS19890, AMO33_RS09310, AMO33_RS09305, AMO33_RS28105, AMO33_RS22345, AMO33_RS20010, AMO33_RS22340, AMO33_RS27720, AMO33_RS17505, AMO33_RS01630, AMO33_RS20610, AMO33_RS00200, AMO33_RS07855

Subsystem: Glycerophospholipid metabolism